# Cardiolipin Biosynthesis CL(i-15:0/i-21:0/23:0/24:0) (PW510169)

Organism: Homo sapiens
Category: Metabolic

## Summary
Cardiolipin (CL) is an important component of the inner mitochondrial membrane where it constitutes about 20% of the total lipid composition. It is essential for the optimal function of numerous enzymes that are involved in mitochondrial energy metabolism (Wikipedia). Cardiolipin biosynthesis occurs mainly in the mitochondria, but there also exists an alternative synthesis route for CDP-diacylglycerol that takes place in the endoplasmic reticulum. This second route may supplement this pathway. All membrane-localized enzymes are coloured dark green in the image. First, dihydroxyacetone phosphate (or glycerone phosphate) from glycolysis is used by the cytosolic enzyme glycerol-3-phosphate dehydrogenase [NAD(+)] to synthesize sn-glycerol 3-phosphate. Second, the mitochondrial outer membrane enzyme glycerol-3-phosphate acyltransferase esterifies an acyl-group to the sn-1 position of sn-glycerol 3-phosphate to form 1-acyl-sn-glycerol 3-phosphate (lysophosphatidic acid or LPA). Third, the enzyme 1-acyl-sn-glycerol-3-phosphate acyltransferase converts LPA into phosphatidic acid (PA or 1,2-diacyl-sn-glycerol 3-phosphate) by esterifying an acyl-group to the sn-2 position of the glycerol backbone. PA is then transferred to the inner mitochondrial membrane to continue cardiolipin synthesis. Fourth, magnesium-dependent phosphatidate cytidylyltransferase catalyzes the conversion of PA into CDP-diacylglycerol. Fifth, CDP-diacylglycerol--glycerol-3-phosphate 3-phosphatidyltransferase synthesizes phosphatidylglycerophosphate (PGP). Sixth, phosphatidylglycerophosphatase and protein-tyrosine phosphatase dephosphorylates PGP to form phosphatidylglycerol (PG). Last, cardiolipin synthase catalyzes the synthesis of cardiolipin by transferring a phosphatidyl group from a second CDP-diacylglycerol to PG. It requires a divalent metal cation cofactor.

## Proteins
Glycerol-3-phosphate dehydrogenase [NAD(+)], cytoplasmic (GPD1, P21695); 1-Acyl-sn-glycerol-3-phosphate acyltransferase epsilon (AGPAT5, Q9NUQ2); Phosphatidate cytidylyltransferase 2 (CDS2, O95674); CDP-diacylglycerol--glycerol-3-phosphate 3-phosphatidyltransferase, mitochondrial (PGS1, Q32NB8); Phosphatidylglycerophosphatase and protein-tyrosine phosphatase 1 (PTPMT1, Q8WUK0); Cardiolipin synthase (CRLS1, Q9UJA2); Glycerol-3-phosphate acyltransferase

## Genes in the diagram
GPAM

## Metabolites
CDP-DG(i-15:0/i-21:0); Coenzyme A; Cytidine monophosphate; Cytidine triphosphate; Dihydroxyacetone phosphate; Glycerol 3-phosphate; Hydrogen Ion; Isoheneicosanoyl-CoA; Isopentadecanoyl-CoA; LysoPA(i-15:0/0:0); NAD; NADH; PG(16:0/16:0); Phosphate; Pyrophosphate; Water

## Reactions among these elements
1. Dihydroxyacetone phosphate + NADH => Glycerol 3-phosphate + NAD; catalyst: Glycerol-3-phosphate dehydrogenase [NAD(+)], cytoplasmic (GPD1)
2. Isopentadecanoyl-CoA + Glycerol 3-phosphate => Coenzyme A + LysoPA(i-15:0/0:0); catalyst: Glycerol-3-phosphate acyltransferase

## References
PMID 16678169, PMID 21173190, PMID 22409430, PMID 18238778